One subsystem of all_models_refined (auz107/DS_Lab), a genome-scale metabolic model of Clostridium beijerinckii: 10 reactions and 11 genes.

1. AHBPL
   2obut + hethmpp <=> 2ahbut + thmpp  (cytosol)
   Genes: Cbei_2730 or Cbei_2868 or Cbei_2647 or Cbei_0212

2. AHBNOOR
   2ahbut + h => 3h3mop  (cytosol)
   Genes: Cbei_0218

3. DMPOR
   23dhmp + nadp <=> 3h3mop + nadph  (cytosol)
   Genes: Cbei_0218

4. ALMM
   alac-S + h => 3h3mob  (cytosol)
   Genes: Cbei_0218

5. DHMBDH
   23dhmb + nadp <=> 3h3mob + nadph  (cytosol)
   Genes: Cbei_0218

6. Dihydroxy-acid dehydratase (2,3-dihydroxy-3-methylpentanoate), EC 4.2.1.9
   23dhmp => 3mop + h2o  (cytosol)
   Genes: Cbei_4127 or Cbei_4095 or Cbei_1510

7. 3-isopropylmalate dehydrogenase, EC 1.1.1.85
   3c2hmp + nad <=> 3c4mop + h + nadh  (cytosol)
   Genes: Cbei_0216

8. 2-Oxo-4-methyl-3-carboxypentanoate decarboxylation, EC 1.1.1.85
   3c4mop + h => 4mop + co2  (cytosol)

9. 3-isopropylmalate dehydratase, EC 4.2.1.33
   3c2hmp <=> 2ippm + h2o  (cytosol)
   Genes: Cbei_0214 or Cbei_0215

10. 2-isopropylmalate hydratase, EC 4.2.1.33
   2ippm + h2o <=> 3c3hmp  (cytosol)
   Genes: Cbei_0214 or Cbei_0215

Genes: Cbei_0218, Cbei_2730, Cbei_2868, Cbei_2647, Cbei_0212, Cbei_4127, Cbei_4095, Cbei_1510, Cbei_0216, Cbei_0214, Cbei_0215

Subsystem: Valine, leucine and isoleucine biosynthesis